AGORA2 Salmonella enterica subsp enterica serovar Enteritidis str 77 0424: Glycine, serine, alanine, and threonine metabolism
Organism: Salmonella enterica subsp enterica serovar Enteritidis str 77 0424
18 reactions and 24 genes.

1. aspartate kinase, irreversible (ASPKi)
   L-aspartate + ATP => 4-Phospho-L-aspartate + ADP  (cytosol)
   Genes: 891411.3.1910.peg or 891411.3.3300.peg or 891411.3.3814.peg

2. aspartate-semialdehyde dehydrogenase (ASAD), EC 1.2.1.11
   L-Aspartate 4-semialdehyde + NADP+ + phosphate <=> 4-Phospho-L-aspartate + H+ + NADPH  (cytosol)
   Genes: 891411.3.2119_2.peg

3. Choline sulfate sulfohydrolase (CHOLSH), EC 3.1.6.6
   Choline sulfate + H2O => Choline + H+ + sulfate  (cytosol)
   Genes: SEEE0424_RS28500

4. homoserine dehydrogenase (NADH) (HSDx), EC 1.1.1.3
   L-homoserine + NAD+ <=> L-Aspartate 4-semialdehyde + H+ + NADH  (cytosol)
   Genes: 891411.3.1910_1.peg or 891411.3.3814_1.peg

5. homoserine dehydrogenase (NADPH) (HSDy), EC 1.1.1.3
   L-homoserine + NADP+ <=> L-Aspartate 4-semialdehyde + H+ + NADPH  (cytosol)
   Genes: 891411.3.1910.peg or 891411.3.3814.peg

6. homoserine kinase (HSK), EC 2.7.1.39
   ATP + L-homoserine => ADP + H+ + O-phosphonato-L-homoserine(2-)  (cytosol)
   Genes: 891411.3.1911_6.peg

7. Threonine Synthase (THRS), EC 4.2.3.1
   H2O + O-phosphonato-L-homoserine(2-) => phosphate + L-threonine  (cytosol)
   Genes: 891411.3.1912.peg

8. Threonine aldolase (THRAi)
   L-threonine => Acetaldehyde + Glycine  (cytosol)
   Genes: 891411.3.243.peg

9. glycine-cleavage complex (GCCa), EC 1.4.4.2
   Glycine + H+ + Lipoylprotein => S-Aminomethyldihydrolipoylprotein + CO2  (cytosol)
   Genes: SEEE0424_RS44070

10. glycine cleavage complex (GCCb), EC 2.1.2.10
   S-Aminomethyldihydrolipoylprotein + 5,6,7,8-Tetrahydrofolate => Dihydrolipolprotein + 5,10-Methylenetetrahydrofolate + Ammonium  (cytosol)
   Genes: SEEE0424_RS44075 and SEEE0424_RS44080

11. glycine-cleavage complex (GCCc), EC 1.8.1.4
   Dihydrolipolprotein + NAD+ => H+ + Lipoylprotein + NADH  (cytosol)
   Genes: (SEEE0424_RS44070 and SEEE0424_RS44075) or (SEEE0424_RS44075 and unknown genes

12. Glycine Hydroxymethyltransferase, Reversible (GHMT2r), EC 2.1.2.1
   L-serine + 5,6,7,8-Tetrahydrofolate <=> Glycine + H2O + 5,10-Methylenetetrahydrofolate  (cytosol)
   Genes: 891411.3.2738.peg or 891411.3.3809.peg

13. glycine C-acetyltransferase irreversible (GLYATi)
   Acetyl-CoA + Glycine => L-2-amino-3-oxobutanoic acid + CoA  (cytosol)
   Genes: 891411.3.727_4.peg

14. L-threonine dehydrogenase (THRD), EC 1.1.1.103
   NAD+ + L-threonine => L-2-amino-3-oxobutanoic acid + H+ + NADH  (cytosol)
   Genes: 891411.3.726.peg

15. L-Threonine Deaminase (THRD_L), EC 4.3.1.19
   L-threonine => 2-Oxobutanoate + Ammonium  (cytosol)
   Genes: 891411.3.4528_2.peg or 891411.3.8_3.peg

16. Phosphoserine Transaminase (PSERT), EC 2.6.1.52
   3-phosphonatooxypyruvate(3-) + L-glutamate => 2-Oxoglutarate + O-Phospho-L-serine  (cytosol)
   Genes: 891411.3.4195_2.peg

17. Phosphoserine Phosphatase (L-Serine) (PSP_L), EC 3.1.3.3
   H2O + O-Phospho-L-serine => phosphate + L-serine  (cytosol)
   Genes: 891411.3.1887_4.peg or 891411.3.1888_4.peg or 891411.3.3158_4.peg

18. d_Serine deaminase (SERD_D), EC 4.3.1.18
   D-serine => Ammonium + Pyruvate  (cytosol)
   Genes: SEEE0424_RS27680

Genes: 891411.3.2119_2.peg, 891411.3.1910.peg, 891411.3.3300.peg, 891411.3.3814.peg, SEEE0424_RS28500, SEEE0424_RS44070, SEEE0424_RS44075, SEEE0424_RS44080, 891411.3.2738.peg, 891411.3.3809.peg, 891411.3.727_4.peg, 891411.3.1910_1.peg, 891411.3.3814_1.peg, 891411.3.1911_6.peg, 891411.3.4195_2.peg, 891411.3.1887_4.peg, 891411.3.1888_4.peg, 891411.3.3158_4.peg, SEEE0424_RS27680, 891411.3.243.peg, 891411.3.726.peg, 891411.3.4528_2.peg, 891411.3.8_3.peg, 891411.3.1912.peg